Pathway: Degradation of aromatic compounds - Brevundimonas sp. SGAir0440
KEGG pathway brev01220
Organism: Brevundimonas sp. SGAir0440 (Prokaryotes > Bacteria > Alphaproteobacteria > Brevundimonas)
Derived from the reference map by orthology, which does not show that the pathway is active here.
Class: Pathway map

Reactions
2-Hydroxy-2,4-pentadienoate => 4-Hydroxy-2-oxopentanoate. 2-Hydroxy-2,4-pentadienoate + H2O <=> 4-Hydroxy-2-oxopentanoate (R02601, EC 4.2.1.80). Catalysed by 2-keto-4-pentenoate hydratase: E7T10_08415.
trans-Cinnamate => cis-3-(3-Carboxyethenyl)-3,5-cyclohexadiene-1,2-diol. trans-Cinnamate + Oxygen + NADH + H+ <=> cis-3-(3-Carboxyethenyl)-3,5-cyclohexadiene-1,2-diol + NAD+ (R06783, EC 1.14.12.19). Catalysed by 3-phenylpropionate/trans-cinnamate dioxygenase ferredoxin reductase component: E7T10_05080.
Phenol => 4-Hydroxybenzoate. 4-Hydroxybenzoate <=> Phenol + CO2 (R01238, EC 4.1.1.61). Catalysed by flavin prenyltransferase: E7T10_06895.
epsilon-Caprolactone => 6-Hydroxyhexanoic acid. epsilon-Caprolactone + H2O <=> 6-Hydroxyhexanoic acid (R03751, EC 3.1.1.83). Catalysed by epsilon-lactone hydrolase: E7T10_04630.
(4R,7R)-4-Isopropenyl-7-methyl-2-oxo-oxepanone => (3R)-6-Hydroxy-3-isopropenyl-heptanoate. (4R,7R)-4-Isopropenyl-7-methyl-2-oxo-oxepanone + H2O <=> (3R)-6-Hydroxy-3-isopropenyl-heptanoate (R06390, EC 3.1.1.83). Catalysed by epsilon-lactone hydrolase: E7T10_04630.
Phenylpropanoate => cis-3-(Carboxy-ethyl)-3,5-cyclo-hexadiene-1,2-diol. Phenylpropanoate + Oxygen + NADH + H+ <=> cis-3-(Carboxy-ethyl)-3,5-cyclo-hexadiene-1,2-diol + NAD+ (R06782, EC 1.14.12.19). Catalysed by 3-phenylpropionate/trans-cinnamate dioxygenase ferredoxin reductase component: E7T10_05080.
1-Hydroxymethylnaphthalene => 1-Naphthaldehyde. 1-Hydroxymethylnaphthalene + NAD+ <=> 1-Naphthaldehyde + NADH + H+ (R06917, EC 1.1.1.1). Catalysed by S-(hydroxymethyl)glutathione dehydrogenase / alcohol dehydrogenase: E7T10_14245.
(2-Naphthyl)methanol => 2-Naphthaldehyde. (2-Naphthyl)methanol + NAD+ <=> 2-Naphthaldehyde + NADH + H+ (R06927, EC 1.1.1.1). Catalysed by S-(hydroxymethyl)glutathione dehydrogenase / alcohol dehydrogenase: E7T10_14245.
